Choline and Betaine Uptake and Betaine Biosynthesis in Rhizobium johnstonii 3841
Subsystem of Rhizobium leguminosarum bv. viciae 3841 SEED model (ModelSEED/ProjectNotebooks), a genome-scale metabolic model of Rhizobium johnstonii 3841. It holds 3 reactions and 2 genes.

1. p-Cumic alcohol:NADP+ oxidoreductase, EC 1.2.1.8
   H2O + NADP + Betaine aldehyde ⇌ NADPH + 2 H+ + BET  (cytosol)
   Genes: peg.1324

2. p-cumic alcohol:NAD+ oxidoreductase, EC 1.2.1.8
   H2O + NAD + Betaine aldehyde ⇌ NADH + 2 H+ + BET  (cytosol)
   Genes: peg.1324

3. Choline sulfate sulfohydrolase, EC 3.1.6.6
   H2O + Choline sulfate → Sulfate + H+ + Choline  (cytosol)
   Genes: peg.5510